# Cardiolipin Biosynthesis CL(12:0/14:1(11Z)/20:1(11Z)/22:1(9Z)) (PW006542)

Organism: Saccharomyces cerevisiae S288C
Source: YMDB

## Reactions of these enzymes among the pathway's metabolites
1. PA(12:0/14:1(11Z)) + Hydrogen Ion + Cytidine triphosphate => Pyrophosphate + CDP-DG(12:0/14:1(11Z)); enzyme: Phosphatidate cytidylyltransferase (CDS1), Phosphatidate cytidylyltransferase, mitochondrial (TAM41)
2. CDP-DG(12:0/14:1(11Z)) + Glycerol 3-phosphate => PGP(16:0/16:0) + Hydrogen Ion + Cytidine monophosphate; enzyme: CDP-diacylglycerol--glycerol-3-phosphate 3-phosphatidyltransferase (PGS1)
3. PGP(16:0/16:0) + water => phosphate + PG(16:0/16:0); enzyme: Phosphatidylglycerophosphatase GEP4, mitochondrial (GEP4)
4. PG(16:0/16:0) + CDP-DG(20:1(11Z)/22:1(9Z)) => Cytidine monophosphate + Hydrogen Ion + CL(12:0/14:1(11Z)/20:1(11Z)/22:1(9Z)); enzyme: Cardiolipin synthase (CRD1)
5. CL(12:0/14:1(11Z)/20:1(11Z)/22:1(9Z)) => 1-MLCL(0:0/16:0/16:0/16:0); enzyme: Cld1p (N1P9W4)
6. 2-MLCL(16:0/16:0/16:0/0:0) => CL(12:0/14:1(11Z)/20:1(11Z)/22:1(9Z)); enzyme: Taz1p (N1NWI7)

## Proteins
Probable 1-acyl-sn-glycerol-3-phosphate acyltransferase (SLC1, YDL052C, P33333); Glycerol-3-phosphate O-acyltransferase 1 (GPT1, YBL011W, P32784); Glycerol-3-phosphate O-acyltransferase 2 (GPT2, YKR067W, P36148); Lysophospholipid acyltransferase (ALE1, YOR175C, Q08548); CDP-diacylglycerol--glycerol-3-phosphate 3-phosphatidyltransferase (PGS1, YCL004W, P25578); Phosphatidate cytidylyltransferase (CDS1, YBR029C, P38221); Cardiolipin synthase (CRD1, YDL142C, Q07560); Lipase 5 (TGL5, YOR081C, Q12043); Lipase 4 (TGL4, YKR089C, P36165); Phosphatidylglycerophosphatase GEP4, mitochondrial (GEP4, YHR100C, P38812); Taz1p (N1NWI7); Cld1p (N1P9W4); Mitochondrial distribution and morphology protein 35 (MDM35, YKL053C-A, O60200); Mitochondrial distribution and morphology protein 10 (MDM10, YAL010C, P18409); Maintenance of mitochondrial morphology protein 1 (MMM1, YLL006W, P41800); Mitochondrial distribution and morphology protein 34 (MDM34, YGL219C, P53083); Phosphatidate cytidylyltransferase, mitochondrial (TAM41, YGR046W, P53230); Protein UPS1, mitochondrial (UPS1, YLR193C, Q05776); Lysophosphatidic acid:oleoyl-CoA acyltransferase 1 (LOA1, YPR139C, Q06508); Mitochondrial distribution and morphology protein 12 (MDM12, YOL009C, Q92328)

## Metabolites
Coenzyme A; Glycerol 3-phosphate; Pyrophosphate; LPA(16:0/0:0); Cytidine triphosphate; Palmityl-CoA; Dihydroxyacetone phosphate; Cytidine monophosphate; NADPH; NADP; hexadec-2-enoyl-CoA; palmitoyl-CoA; hydron; water; phosphate; PA(16:0/16:1(9Z)); CL(12:0/14:1(11Z)/20:1(11Z)/22:1(9Z)); 1-MLCL(0:0/16:0/16:0/16:0); 2-MLCL(16:0/16:0/16:0/0:0); CDP-DG(12:0/14:1(11Z)); CDP-DG(20:1(11Z)/22:1(9Z)); PA(12:0/14:1(11Z)); PGP(16:0/16:0); PG(16:0/16:0); Glycerone phosphate